Organism: Homo sapiens
Category: Metabolic

Reactions
1. NADH + Dihydroxyacetone phosphate + Hydrogen Ion => NAD + Glycerol 3-phosphate; catalysed by Glycerol-3-phosphate dehydrogenase [NAD(+)], cytoplasmic (GPD1)
2. Isoheneicosanoyl-CoA + Glycerol 3-phosphate => Coenzyme A + LPA(i-21:0/0:0); catalysed by Glycerol-3-phosphate acyltransferase 1, mitochondrial (GPAM)
3. Anteisotridecanoyl-CoA + LPA(i-21:0/0:0) => Coenzyme A + PA(i-21:0/a-13:0); catalysed by 1-acyl-sn-glycerol-3-phosphate acyltransferase alpha (AGPAT1)
4. Water + PA(i-21:0/a-13:0) => DG(i-21:0/a-13:0/0:0) + Phosphate; catalysed by Phosphatidate phosphatase LPIN1 (LPIN1)
5. DG(i-21:0/a-13:0/0:0) + Docosanoyl-CoA => Coenzyme A + TG(i-21:0/a-13:0/22:0); catalysed by Diacylglycerol O-acyltransferase 1 (DGAT1)

Linked pathways
Glycolysis via Dihydroxyacetone phosphate

Proteins
Glycerol-3-phosphate acyltransferase 1, mitochondrial (GPAM, Q9HCL2); Glycerol-3-phosphate dehydrogenase [NAD(+)], cytoplasmic (GPD1, P21695); 1-acyl-sn-glycerol-3-phosphate acyltransferase alpha (AGPAT1, Q99943); Diacylglycerol O-acyltransferase 1 (DGAT1, O75907); Phosphatidate phosphatase LPIN1 (LPIN1, Q14693)

Metabolites
Anteisotridecanoyl-CoA; Coenzyme A; DG(i-21:0/a-13:0/0:0); Dihydroxyacetone phosphate; Docosanoyl-CoA; Glycerol 3-phosphate; Hydrogen Ion; Isoheneicosanoyl-CoA; LPA(i-21:0/0:0); NAD; NADH; PA(i-21:0/a-13:0); Phosphate; TG(i-21:0/a-13:0/22:0); Water

Description
A triglyceride (TG, triacylglycerol, TAG, or triacylglyceride) is an ester derived from glycerol and three fatty acids. Triglycerides are the main constituents of body fat in humans and other animals, as well as vegetable fat. They are also present in the blood to enable the bidirectional transference of adipose fat and blood glucose from the liver, and are a major component of human skin oils. (Wikipedia) De novo biosynthesis of triglycerides is also known as the phosphatidic acid pathway, and it is mainly associated with the liver and adipose tissue. All membrane-localized enzymes are coloured dark green in the image. First, dihydroxyacetone phosphate (or glycerone phosphate) from glycolysis is used by the cytosolic enzyme glycerol-3-phosphate dehydrogenase [NAD(+)] to synthesize sn-glycerol 3-phosphate. Second, the mitochondrial outer membrane enzyme glycerol-3-phosphate acyltransferase esterifies an acyl-group to the sn-1 position of sn-glycerol 3-phosphate to form 1-acyl-sn-glycerol 3-phosphate (lysophosphatidic acid or LPA). The next three steps are localized to the endoplasmic reticulum membrane. The enzyme 1-acyl-sn-glycerol-3-phosphate acyltransferase converts LPA into phosphatidic acid (1,2-diacyl-sn-glycerol 3-phosphate) by esterifying an acyl-group to the sn-2 position of the glycerol backbone. Next, magnesium-dependent phosphatidate phosphatase catalyzes the conversion of phosphatidic acid into diacylglycerol. Last, the enzyme diacylglycerol O-acyltransferase synthesizes triacylglycerol from diacylglycerol and a fatty acyl-CoA.

References
PMID 18238778, PMID 21873652, PMID 16214399, PMID 8944226, PMID 24549054, PMID 7772607, PMID 14702039, PMID 17974005

Pathway: De Novo Triacylglycerol Biosynthesis TG(i-21:0/a-13:0/22:0) (SMP0041096, PW042000)